Faecalibacterium_prausnitzii (ChildrenGutMicrobialGEMs): Exchange and demand reactions
Organism: Faecalibacterium prausnitzii
102 reactions.

Boundary reactions, cytosol, enters the system: Protein biosynthesis; DNA replication; RNA transcription.

Boundary reactions, cytosol, both ways: 4-5-dihydroxy-2-3-pentanedione; glycogen(n-1); Biomass.

Boundary reactions, extracellular, both ways: met-L-ala-L; L-Valine; Ala-Leu; Mg; Gly-Cys; L-methionine R-oxide; Na+; L-Glutamate; Vitamin B12; Phosphate; H+; Gly-Tyr; Fumarate; Spermidine; Dulcose; Glycerol-3-phosphate; K+; Cys-Gly; ala-L-glu-L; L-Methionine; Nitrate; D-Glucose; gly-asp-L; D-Fructose; Salicin; Ala-His; Gly-Leu; ala-L-asp-L; chromate; Maltohexaose; D-Mannitol; Xylose; Taurine; Sorbitol; Ala-Gln; L-Isoleucine; NH3; L-Arabinose; L-Leucine; HYXN; Succinate; Fe2+; Cl-; BIOT; gly-glu-L; GLUM; Zn2+; Melibiose; Gly-Gln; gly-asn-L; Cd2+; Amylotriose; L-Methionine S-oxide; Hg2+; Sulfate; L-alanylglycine; N-Acetyl-D-glucosamine; Galactose; Cbl; Gly-Met; Uracil; Cu2+; Pb; TRHL; D-Mannose; Sucrose; Maltose; Gly-Phe; Urea; Putrescine; Vitamin B12r; ala-L-Thr-L; D-Methionine; gly-pro-L; Ursin; Riboflavin; fe3; H2O; CO2; L-Arginine; L-Phenylalanine; L-Alanine; L-Histidine; L-Tyrosine; H2O2; Ca2+; Co2+; L-Lysine; ocdca; LACT; L-Tryptophan; L-Threonine; L-Proline; L-Cysteine; Mn2+.

Boundary reactions, extracellular, leaves the system: O2.